One subsystem of AGORA2 Streptococcus agalactiae BSU108, a genome-scale metabolic model of Streptococcus agalactiae BSU108, version 2.01: 14 reactions and 15 genes.

reaction | equation | compartment | EC | gene rule | PMID
ATP:2-deoxy-5-hydroxymethylcytidine-5-diphosphate phosphotransferase | 2-Deoxy-5-hydroxymethylcytidine-5-diphosphate + ATP ⇌ 2-Deoxy-5-hydroxymethylcytidine-5-triphosphate + ADP | cytosol | - | ndk [WP_000438313.1] | -
Cytosine Deaminase | cytosine + H2O + H+ → Ammonium + uracil | cytosol | 3.5.4.1 | SAG0109_RS113900 or WP_000811075.1 | -
Pyrimidine-Nucleoside Phosphorylase (Uracil) | phosphate + Uridine ⇌ alpha-D-Ribose 1-phosphate + uracil | cytosol | 2.4.2.2, 2.4.2.3 | udp [WP_001182060.1] or SAG0109_RS120430 or SAG0109_RS120465 | -
dCMP deaminase irreversible | dCMP + H2O + H+ → dUMP + Ammonium | cytosol | - | SAG0109_RS116970 | -
5-Nucleotidase (dUMP) | dUMP + H2O → Deoxyuridine + phosphate | cytosol | 3.1.3.5, 3.1.3.89 | SAG0109_RS119380 | -
dCTP aminohydrolase (dUMP-forming) | dCTP + 2 H2O → dUMP + Ammonium + Diphosphate | cytosol | - | SAG0109_RS113455 or QOR44_RS04440 [WP_001883519.1] | -
DUTP Diphosphatase | dUTP + H2O → dUMP + H+ + Diphosphate | cytosol | 3.6.1.-, 3.6.1.23, 3.6.1.9 | (QOR44_RS00815 [WP_000049182.1] or SAG0109_RS111300) or (SAG0109_RS111435 or QOR44_RS00955 [WP_000905322.1]) | -
5-Methylcytosine aminohydrolase | 5-Methylcytosine + H2O + H+ → Ammonium + Thymine | cytosol | 3.5.4.1 | WP_000811075.1 or SAG0109_RS113900 | -
5-Nucleotidase (UMP) | H2O + UMP → phosphate + Uridine | cytosol | 3.1.3.5 | SAG0109_RS119380 | -
5-Nucleotidase (dCMP) | dCMP + H2O → Deoxycytidine + phosphate | cytosol | 3.1.3.5, 3.1.3.89 | SAG0109_RS119380 | -
Deoxycytidine Deaminase | Deoxycytidine + H2O + H+ → Deoxyuridine + Ammonium | cytosol | 3.5.4.5 | (SAG0109_RS113455 or QOR44_RS04440 [WP_001883519.1]) or SAG0109_RS111710 | -
5-Nucleotidase (CMP) | CMP + H2O → Cytidine + phosphate | cytosol | 3.1.3.5, 3.1.3.91 | SAG0109_RS119380 | -
Cytidine Deaminase | Cytidine + H2O + H+ → Ammonium + Uridine | cytosol | 3.5.4.5 | (SAG0109_RS113455 or QOR44_RS04440 [WP_001883519.1]) or SAG0109_RS111710 | -
5-Nucleotidase (dTMP) | dTMP + H2O → phosphate + Thymidine | cytosol | 3.1.3.35, 3.1.3.5, 3.1.3.89 | SAG0109_RS119380 | -

Subsystem: Pyrimidine catabolism